Reactions with no subsystem in an organism or community that the file does not name
Subsystem of GCF_000008765.1-checkpoint (canc1993/cheshire-gapfilling), a genome-scale metabolic model of an organism or community that the file does not name. It holds 32 reactions and 34 genes.

1. Alcohol dehydrogenase (propanol) (ALCD3), EC 1.1.1.202
   NAD+ + 1-Propanol ⇌ H+ + NADH + Propanal  (cytosol)
   Genes: NP_149223.1

2. Alcohol dehydrogenase (butanol) NADP depnedent (ALCD4y), EC 1.1.1, 1.1.1.-, 1.1.1.1
   NADP+ + Butanol → Butanal + H+ + NADPH  (cytosol)
   Genes: NP_149223.1

3. Arsenate reductase (thioredoxin) (ASR2), EC 1.20.4.4
   Arsenate + Reduced thioredoxin → Arsenite + H2O + Oxidized thioredoxin  (cytosol)

4. Cysteine transaminase irreversible (CYSTAi), EC 2.6.1.3
   L-Glutamate + Mercaptopyruvate → 2-Oxoglutarate + L-Cysteine  (cytosol)
   Genes: G_NP_347637_1 or NP_348444.1

5. Cysteine lyase (nadph) (CYSLY3)
   L-Cysteine + H+ + NADPH → L-Alanine + Hydrogen sulfide + NADP+  (cytosol)
   Genes: NP_348970.1

6. Biomass reaction (Growth)
   0.000215957 10-Formyltetrahydrofolate + 0.497466 L-Alanine + 0.000215957 S-Adenosyl-L-methionine + 0.286451 L-Arginine + 0.233442 L-Asparagine + 0.233442 L-Aspartate + 52.4155 ATP + 0.00504062 Calcium + 0.00504062 Chloride + 0.000557809 CoA + 9.68419e-05 Co2+ + 0.129292 CTP + 0.000686609 Cu2+ + 0.0886878 L-Cysteine + 0.0253397 DATP + 0.0261638 DCTP + 0.0261638 DGTP + 0.0253397 DTTP + 0.000215957 FAD + 0.00650293 Fe2+ + 0.00756142 Fe3+ + 0.254849 L-Glutamine + 0.254849 L-Glutamate + 0.59329 Glycine + 0.208303 GTP + 47.0666 H2O + 0.0917461 L-Histidine + 0.281354 L-Isoleucine + 0.189029 Potassium + 0.436303 L-Leucine + 0.332324 L-Lysine + 0.148832 L-Methionine + 0.00840103 Magnesium + 0.000215957 5,10-Methylenetetrahydrofolate + 0.000669178 Mn2+ + 9.68419e-05 Menaquinol 8 + 0.00177318 NAD+ + 0.000432883 NADP+ + 0.179414 L-Phenylalanine + 0.214074 L-Proline + 0.000215957 Pyridoxal 5'-phosphate + 0.000215957 Riboflavin + 0.208977 L-Serine + 0.004201 Sulfate + 0.000215957 5,6,7,8-Tetrahydrofolate + 0.000215957 Thiamine diphosphate + 0.245675 L-Threonine + 0.0550478 L-Tryptophan + 0.133541 L-Tyrosine + 0.0968419 Undecaprenyl-diphospho-N-acetylmuramoyl-(N-acetylglucosamine)-L-ala-D-glu-meso-2,6-diaminopimeloyl-D-ala-D-ala + 0.139553 UTP + 0.409798 L-Valine + 0.000330231 Zinc → 52.2462 ADP + 52.2462 H+ + 52.242 Phosphate + 0.749462 Diphosphate  (cytosol)

7. O succinylhomoserine lyase  L cysteine (SHSL1_1)
   L-Cysteine + O-Succinyl-L-homoserine → H+ + Succinate + L Cystathionine  (cytosol)
   Genes: NP_347030.1

8. Cystathionine g lyase (CYSTGL_1)
   H2O + L Cystathionine → 2-Oxobutanoate + L-Cysteine + Ammonium  (cytosol)
   Genes: NP_347566.1

9. Cystathionine b lyase (CYSTL_1)
   H2O + L Cystathionine → L-Homocysteine + Ammonium + Pyruvate  (cytosol)
   Genes: NP_347031.1

10. Cystathionine b synthase (CYSTS_2)
   L-Homocysteine + L-Serine → H2O + L Cystathionine  (cytosol)
   Genes: NP_347567.1

11. Pyruvate synthase (POR_2)
   CoA + Pyruvate + Ferredoxin (oxidized form 4:2) ⇌ Acetyl-CoA + CO2 + H+ + Ferredoxin (reduced form 4:2)  (cytosol)
   Genes: G_NP_348846_1 or NP_349113.1

12. Ferredoxin : nadp reductase (FRNDPR2r_1)
   H+ + NADH + 2 NADP+ + Ferredoxin (reduced form 4:2) → NAD+ + 2 NADPH + Ferredoxin (oxidized form 4:2)  (cytosol)
   Genes: NP_347400.1

13. Acetaldehyde:ferredoxin oxidoreductase (AOR_CL)
   Acetaldehyde + H2O + Ferredoxin (oxidized form 4:2) → Acetate + 3 H+ + Ferredoxin (reduced form 4:2)  (cytosol)
   Genes: NP_348637.1

14. Nitrogenase (NIT1b_1)
   16 ATP + 16 H2O + 4 Ferredoxin (reduced form 4:2) + Nitrogen → 16 ADP + 6 H+ + H2 + 2 Ammonium + 16 Phosphate + 4 Ferredoxin (oxidized form 4:2)  (cytosol)
   Genes: (G_NP_346894_1 and NP_346897.1) or (G_NP_346894_1 and NP_346898.1) or (G_NP_346894_1 and NP_346897.1 and NP_346898.1)

15. Carbon monoxide dehydrogenase / acetyl-CoA synthase 2 (CODH4_1)
   H2O + Carbon monoxide + Ferredoxin (oxidized form 4:2) → CO2 + 2 H+ + Ferredoxin (reduced form 4:2)  (cytosol)
   Genes: G_NP_346761_1 and NP_349062.1

16. Sulfite reductase (ferredoxin dependent) (SULR3_1)
   8 H+ + Sulfite + 3 Ferredoxin (reduced form 4:2) → 3 H2O + Hydrogen sulfide + 3 Ferredoxin (oxidized form 4:2)  (cytosol)
   Genes: G_NP_348140_1 and NP_348141.1

17. Oxygen Independent coproporphyrinogen-III oxidase (CPPPGOAN2_1)
   2 S-Adenosyl-L-methionine + Coproporphyrinogen III + 2 NADPH + 2 Ferredoxin (oxidized form 4:2) → 2 CO2 + 2 5'-Deoxyadenosine + 2 H+ + 2 L-Methionine + 2 NADP+ + Protoporphyrinogen IX + 2 Ferredoxin (reduced form 4:2)  (cytosol)
   Genes: NP_347910.1

18. ECHH 0 (ECHH_0)
   H2 + 2 Ferredoxin (oxidized) 2[4Fe-4S] ⇌ 2 H+ + 2 Ferredoxin (reduced) 2[4Fe-4S]  (cytosol)

19. 3 hydroxyacyl CoA dehydratase  3 hydroxydodecanoyl CoA (ECOAH5_2)
   (S)-3-Hydroxydodecanoyl-CoA ⇌ H2O + Trans Dodec 2 enoyl CoA  (cytosol)
   Genes: NP_349318.1

20. NAD(P)H-flavin oxidoreductase (FLDO), EC 1.5.1.39
   Reduced FMN + NADP+ → FMN + H+ + NADPH  (cytosol)
   Genes: NP_347486.1

21. Glutathione peroxidase (GTHPe_1)
   Oxidized glutathione + 2 H2O ⇌ 2 Reduced glutathione + Hydrogen peroxide  (extracellular space)
   Genes: NP_348197.1

22. 3 hydroxyacyl CoA dehydrogenase  acetoacetyl CoA (HACD1_2)
   Acetoacetyl-CoA + H+ + NADH ⇌ NAD+ + S 3 Hydroxybutyryl CoA  (cytosol)
   Genes: NP_349314.1

23. 3 hydroxyacyl CoA dehydratase  3 hydroxybutanoyl CoA (ECOAH1_2)
   S 3 Hydroxybutyryl CoA ⇌ Crotonoyl-CoA + H2O  (cytosol)
   Genes: NP_349318.1

24. IMP cyclohydrolase (ICH), EC 3.5.4.10
   5-Formamido-1-(5-phospho-D-ribosyl)imidazole-4-carboxamide → H2O + IMP  (cytosol)
   Genes: NP_348023.1

25. Acetohydroxy acid isomeroreductase (KARA1i), EC 1.1.1.86
   (S)-2-Acetolactate + H+ + NADPH → (R)-2,3-Dihydroxy-3-methylbutanoate + NADP+  (cytosol)
   Genes: NP_346736.1

26. KDOCT, EC 2.7.7.38
   CTP + 3-Deoxy-D-manno-2-octulosonate → CMP-3-deoxy-D-manno-octulosonate + Diphosphate  (cytosol)

27. Methylmalonate semialdehyde dehydrogenase (MMSAD1_1)
   CoA + NAD+ + 2R 2 Methyl 3 oxopropanoate → CO2 + NADH + Propanoyl-CoA  (cytosol)
   Genes: NP_350239.1

28. Nicotinate phosphoribosyltransferase (NCTPPRT)
   Nicotinate D-ribonucleotide + Diphosphate ⇌ H+ + Nicotinate + 5-Phospho-alpha-D-ribose 1-diphosphate  (cytosol)
   Genes: NP_347638.1

29. NADH oxidase (NOX), EC 1.6.3.3
   H+ + NADH + O2 → Hydrogen peroxide + NAD+  (cytosol)
   Genes: G_NP_347951_1 and NP_347952.1

30. Phosphoglucosamine mutase (PGAMTi), EC 5.4.2.10
   D-Glucosamine 6-phosphate → D-Glucosamine 1-phosphate  (cytosol)
   Genes: NP_348953.1

31. Phosphoglycerate kinase (PGK_1)
   3-Phospho-D-glyceroyl phosphate + ADP ⇌ 3-Phospho-D-glycerate + ATP  (cytosol)
   Genes: NP_347347.1

32. Phosphoglycerate mutase (PGM_1), EC 5.4.2.12
   3-Phospho-D-glycerate ⇌ D-Glycerate 2-phosphate  (cytosol)
   Genes: G_NP_346810_1 or NP_347349.1